One subsystem of Generated by homology with MetaCyc database (JunGeng/Microbiota-D3), a genome-scale metabolic model of Anaerobutyricum hallii DSM 3353: 3 reactions and 3 genes.

1. glucose-1-phosphate thymidylyltransferase;dTDP-glucose pyrophosphorylase, EC 2.7.7.24
   alpha-D-glucopyranose 1-phosphate + H+ + dTTP => dTDP-alpha-D-glucose + diphosphate  (system)
   Genes: rfbA or rfbA

2. dTDP-glucose 4,6-dehydratase;dTDP-D-glucose 4,6-dehydratase;dTDP-glucose-4,6-dehydratase, EC 4.2.1.46
   dTDP-alpha-D-glucose => dTDP-4-dehydro-6-deoxy-alpha-D-glucopyranose + H2O  (system)
   Genes: rfbB

3. dTDP-4-dehydro-6-deoxy-D-glucose transaminase, EC 2.6.1.59
   2-oxoglutarate + dTDP-4-amino-4,6-dideoxy-alpha-D-galactose <=> dTDP-4-dehydro-6-deoxy-alpha-D-glucopyranose + L-glutamate  (system)
   Genes: rffA

Subsystem: dTDP-N-acetylthomosamine biosynthesis